AGORA2 Enterococcus faecium 505: Plant polysaccharide degradation
Organism: Enterococcus faecium 505
12 reactions and 12 genes.

1. UDP-apiose:apigenin 7-O-beta-D-glucoside 2-O-beta-D-apiofuranosyltransferase (ABGAFT)
   Apigenin 7-O-beta-D-glucoside + UDP-apiose <-> Apigenin 7-O-[beta-D-apiosyl-(1->2)-beta-D-glucoside] + H+ + UDP  (cytosol)
   Genes: HMPREF1348_RS12005

2. arabinotriose arabinosidase (ARABASE3e), EC 3.2.1.55
   Arabinotriose + 2 H2O -> 3 L-arabinose  (extracellular space)
   Genes: WP_025478522.1

3. ATP:L-arabinose 1-phosphotransferase (ARABPT)
   L-arabinose + ATP <-> ADP + beta-L-Arabinose 1-phosphate  (cytosol)
   Genes: HMPREF1348_RS12055 or WP_002374256.1

4. Digalacturonate hydrolase (DGNTH)
   Digalacturonate + H2O <-> 2 D-Galacturonate  (cytosol)
   Genes: WP_025478553.1 or HMPREF1348_RS14420

5. a-galactosidase (melibiose) (GALS3), EC 3.2.1.22
   H2O + Melibiose -> D-Galactose + D-glucose  (cytosol)
   Genes: HMPREF1348_RS05980 or WP_025478315.1

6. a-galactosidase (stachyose) (STYSGH), EC 3.2.1.22
   H2O + Stachyose <-> D-Galactose + Raffinose  (cytosol)
   Genes: WP_025478315.1 or HMPREF1348_RS05980

7. Raffinose galactohydrolase (RAFGH), EC 3.2.1.22
   H2O + Raffinose -> D-Galactose + Sucrose  (cytosol)
   Genes: HMPREF1348_RS05980 or WP_025478315.1

8. sucrose hydrolyzing enzyme (SUCR), EC 3.2.1.26
   H2O + Sucrose -> D-Fructose + D-glucose  (cytosol)
   Genes: WP_002400214.1 or (WP_002373208.1 or HMPREF1348_RS07940)

9. Beta-2-1 fructan degradation, extracellular (KESTOASEe), EC 3.2.1.65
   2 H2O + Kestose (2 fru, 1 glc inulin-type fructo-oligosaccharide) -> 2 D-Fructose + D-glucose  (extracellular space)

10. Beta-2-1 fructan degradation, extracellular (KESTOPTASEe), EC 3.2.1.65
   4 H2O + Kestopentaose (4 fru, 1 glc inulin-type fructo-oligosaccharide) -> 4 D-Fructose + D-glucose  (extracellular space)

11. Beta-2-1 fructan degradation, extracellular (KESTOTTRASEe), EC 3.2.1.65
   3 H2O + Kestotetraose (3 fru, 1 glc inulin-type fructo-oligosaccharide) -> 3 D-Fructose + D-glucose  (extracellular space)

12. Vicianin hydrolase (VCNH)
   Benzaldehyde cyanohydrin + Vicianose <-> H2O + (R)-Vicianin  (cytosol)
   Genes: HMPREF1348_RS06285